One subsystem of bin33_IDBA_re-assembly_contigs.fa_assembly.RAST.mdl (vicru93/Community-scale-metabolic-modelling-in-AD), a genome-scale metabolic model of an organism or community that the file does not name: 6 reactions and 9 genes.
The model file names no subsystems; reactions are grouped by the subsystem or pathway that their identifiers have in BiGG, VMH, KEGG or MetaCyc, so a group may be only a fragment of its pathway.

reaction | equation | compartment | EC | gene rule | PMID
Acetyl phosphate phosphohydrolase | H2O + Acetylphosphate → Phosphate + Acetate + H+ | cytosol | 3.6.1.7 | bin33_IDBA_re-assembly_contigs.fa_assembly.RAST.CDS.1097 and bin33_IDBA_re-assembly_contigs.fa_assembly.RAST.CDS.1264 and bin33_IDBA_re-assembly_contigs.fa_assembly.RAST.CDS.1264_mRNA | -
(R)-S-Lactoylglutathione methylglyoxal-lyase (isomerizing) | (R)-S-Lactoylglutathione ⇌ GSH + 2-Oxopropanal | cytosol | 4.4.1.5 | bin33_IDBA_re-assembly_contigs.fa_assembly.RAST.CDS.1001_mRNA and bin33_IDBA_re-assembly_contigs.fa_assembly.RAST.CDS.1001 | -
oxaloacetate carboxy-lyase (pyruvate-forming) | Oxaloacetate + H+ → CO2 + Pyruvate | cytosol | 1.1.1.38, 1.1.1.40, 4.1.1.3, 4.1.1.112 | bin33_IDBA_re-assembly_contigs.fa_assembly.RAST.CDS.2089_mRNA and bin33_IDBA_re-assembly_contigs.fa_assembly.RAST.CDS.2089 | -
ATP:pyruvate,phosphate phosphotransferase | ATP + Phosphate + Pyruvate → PPi + AMP + Phosphoenolpyruvate + 2 H+ | cytosol | 2.7.9.1 | bin33_IDBA_re-assembly_contigs.fa_assembly.RAST.CDS.1830 and bin33_IDBA_re-assembly_contigs.fa_assembly.RAST.CDS.1830_mRNA | -
phosphate:oxaloacetate carboxy-lyase (adding phosphate;phosphoenolpyruvate-forming) | H2O + CO2 + Phosphoenolpyruvate → Phosphate + Oxaloacetate + H+ | cytosol | 4.1.1.31 | - | -
(R)-Lactate:NAD+ oxidoreductase | NADH + Pyruvate + H+ → NAD + D-Lactate | cytosol | 1.1.1.28 | - | -

Subsystem: Pyruvate metabolism